Path2Models BMID000000140493: Propanoate metabolism
Organism: Methanocaldococcus jannaschii (strain ATCC 43067 / DSM 2661 / JAL-1 / JCM 10045 / NBRC 100440)
6 reactions and 8 genes.
The model assigns no subsystems; reactions are grouped by the KEGG pathway of their KEGG reaction, so a group may be only a fragment of its pathway. Arrows are two-way because the pipeline did not curate directions.

reaction | equation | compartment | EC | gene rule | PMID
MNXR341_i: Acetyl-CoA:acetyl-CoA C-acetyltransferase | CoA + acetoacetyl-CoA(4-) ⇌ 2 acetyl-CoA(4-) | intracellular | 2.3.1.16, 2.3.1.9 | MJ_RS08270 | -
MNXR358_i: Acetyl-CoA:carbon-dioxide ligase (ADP-forming) | H(+) + malonyl-CoA(5-) + ADP + phosphate ⇌ acetyl-CoA(4-) + ATP + bicarbonate | intracellular | 6.4.1.2 | MJ_RS06575 | -
MNXR4384_i: Propanoyl-CoA:carbon-dioxide ligase (ADP-forming) | H(+) + (S)-methylmalonyl-CoA(5-) + ADP + phosphate ⇌ ATP + bicarbonate + propionyl-CoA(4-) | intracellular | 6.4.1.3 | MJ_RS06575 | -
MNXR6978_i: 2-oxobutanoate:ferredoxin 2-oxidoreductase (CoA-propanoylating) | 2 H(+) + CO(2) + 2 reduced ferredoxin + propionyl-CoA(4-) ⇌ CoA + 2-oxobutanoate + 2 oxidized ferredoxin | intracellular | 1.2.7.1, 1.2.7.2 | porB or porA or porD or porC | -
MNXR4958_i: Succinate:CoA ligase (ADP-forming) | ADP + phosphate + succinyl-CoA(5-) ⇌ CoA + succinate(2-) + ATP | intracellular | 6.2.1.4, 6.2.1.5 | sucC or sucD | -
MNXR55927_i: Succinate:CoA ligase (GDP-forming) | H(+) + CoA + succinate(2-) + GTP ⇌ GDP(2-) + phosphate + succinyl-CoA(5-) | intracellular | 6.2.1.4 | sucC or sucD | -

Genes: sucC, sucD, MJ_RS08270, MJ_RS06575, porB, porA, porD, porC